Glutathione metabolism in Homo sapiens
Subsystem of batch_ecHMR2 (SysBioChalmers/EnzymeConstrained_humanModels), a genome-scale metabolic model of Homo sapiens. It holds 11 reactions and 28 genes.

1. HMR_4116
   2 GSH + H2O2 => GSSG + 2 H2O  (cytosol)
   Genes: GPX7 or PRDX1 or PRDX6 or PRDX5 or GPX8 or PRDX3 or GPX4 or PRDX2 or GPX2 or GPX6 or GPX3 or GPX5 or GPX1

2. HMR_4120
   2 GSH + H2O2 => GSSG + 2 H2O  (extracellular)
   Genes: GPX7 or PRDX1 or PRDX6 or PRDX5 or GPX8 or PRDX3 or GPX4 or PRDX2 or GPX2 or GPX6 or GPX3 or GPX5 or GPX1

3. HMR_4121
   2 GSH + H2O2 => GSSG + 2 H2O  (mitochondria)
   Genes: GPX7 or PRDX1 or PRDX6 or PRDX5 or GPX8 or PRDX3 or GPX4 or PRDX2 or GPX2 or GPX6 or GPX3 or GPX5 or GPX1

4. HMR_4175
   GSH + H2O => cys-gly + glutamate  (cytosol)
   Genes: GGT5 or GGT1 or GGTLC2 or GGT7 or GGT2 or GGT6 or ENSG00000183038

5. HMR_4328
   cys-gly + H2O => cysteine + glycine  (cytosol)
   Genes: LAP3 or NPEPPS or ANPEP

6. HMR_4324
   ATP + cysteine + glutamate => ADP + gamma-glutamyl-cysteine + Pi  (cytosol)
   Genes: GCLC or GCLM

7. HMR_4708
   gamma-glutamyl-cysteine => 5-oxoproline + cysteine  (cytosol)
   Genes: GGCT or GGACT

8. HMR_4176
   GSH + H2O => cys-gly + glutamate  (extracellular)
   Genes: GGT5 or GGT1 or GGTLC2 or GGT7 or GGT2 or GGT6 or ENSG00000183038

9. HMR_4329
   cys-gly + H2O => cysteine + glycine  (extracellular)
   Genes: LAP3 or NPEPPS or ANPEP

10. HMR_8769
   alanine [cytosol] + GSH [cytosol] => (5-L-glutamyl)-L-amino acid [extracellular] + cys-gly [extracellular]
   Genes: GGT5 or GGT1 or GGT7 or GGT6 or GGT3P

11. HMR_8770
   (5-L-glutamyl)-L-amino acid [extracellular] => 5-oxoproline [cytosol] + alanine [cytosol]
   Genes: GGCT or GGACT